Os_PlantSeed_SEED_model (rtsantos3/RiceMM), a genome-scale metabolic model of Oryza sativa Japonica Group: subsystems with one or two reactions
The model file names no subsystems; reactions are grouped by the subsystem or pathway that their identifiers have in BiGG, VMH, KEGG or MetaCyc, so a group may be only a fragment of its pathway.

pyruvate fermentation to ethanol II
1. Pyruvate carboxy-lyase (rxn00168_c0), EC 4.1.1.1
   Pyruvate + H+ => CO2 + Acetaldehyde  (cytosol)
   Genes: LOC_Os01g06660 or LOC_Os03g18220 or LOC_Os05g39310 or LOC_Os05g39320 or LOC_Os07g49250

Fatty Acid Degradation
1. Acetyl-CoA:acetyl-CoA C-acetyltransferase (rxn00178_c0), EC 2.3.1.9
   2 Acetyl-CoA <=> CoA + Acetoacetyl-CoA  (cytosol)
   Genes: LOC_Os01g02020 or LOC_Os09g07830
2. Acetyl-CoA:acetyl-CoA C-acetyltransferase (rxn00178_x0), EC 2.3.1.9
   2 Acetyl-CoA <=> CoA + Acetoacetyl-CoA  (peroxisome)
   Genes: LOC_Os02g57260 or LOC_Os10g31950

superpathway of chorismate metabolism
1. GTP 7,8-8,9-dihydrolase (rxn00299_c0), EC 3.5.4.16
   H2O + GTP => Formate + H+ + 7,8-Dihydroneopterin 3'-triphosphate  (cytosol)
   Genes: unknown gene

S-methyl-L-methionine cycle
1. S-Adenosyl-L-methionine:L-methionine S-methyltransferase (rxn00451_c0), EC 2.1.1.12
   S-Adenosyl-L-methionine + L-Methionine <=> S-Adenosyl-homocysteine + S-Methyl-L-methionine  (cytosol)
   Genes: LOC_Os05g01470

Glycerophospholipid metabolism
1. sn-Glycerol-3-phosphate:NAD+ 2-oxidoreductase (rxn00611_c0), EC 1.1.1.8, 1.1.1.94
   NAD + Glycerol-3-phosphate <=> NADH + H+ + Glycerone-phosphate  (cytosol)
   Genes: unknown gene
2. sn-Glycerol-3-phosphate:NAD+ 2-oxidoreductase (rxn00611_d0), EC 1.1.1.8, 1.1.1.94
   NAD + Glycerol-3-phosphate <=> NADH + H+ + Glycerone-phosphate  (stroma)
   Genes: LOC_Os01g74000 or LOC_Os07g12640

L-valine degradation I
1. 3-Methyl-2-oxobutanoate:NAD+ oxidoreductase (rxn00899_d0), EC 1.2.1.25
   NAD + CoA + 3-Methyl-2-oxobutanoate => NADH + CO2 + Isobutyryl-CoA  (stroma)
   Genes: unknown gene
2. 3-Methyl-2-oxobutanoate:NAD+ oxidoreductase (rxn00899_m0), EC 1.2.1.25
   NAD + CoA + 3-Methyl-2-oxobutanoate => NADH + CO2 + Isobutyryl-CoA  (matrix)
   Genes: unknown gene and LOC_Os07g07470 and LOC_Os01g21160 and (LOC_Os01g22520 or LOC_Os05g06750)

Fatty acid elongation
1. Palmitoyl-CoA hydrolase (rxn00943_x0), EC 3.1.2.2, 3.1.2.22
   H2O + Palmitoyl-CoA => CoA + H+ + Palmitate  (peroxisome)
   Genes: LOC_Os04g47120

Amino sugar and nucleotide sugar metabolism
1. rxn01009 (rxn01009_c0), EC 4.1.1.-
   H+ + UDPglucuronate => CO2 + UDP-apiose  (cytosol)
   Genes: LOC_Os01g73790
2. UTP:1-Phospho-alpha-D-galacturonate uridylyltransferase (rxn01909_c0), EC 2.7.7.-
   PPi + UDPgalacturonate <=> UTP + D-Galacturonate 1-phosphate  (cytosol)
   Genes: LOC_Os04g52370 or LOC_Os06g48760 or LOC_Os08g10600

L-leucine degradation I
1. 4-Methyl-2-oxopentanoate:NAD+ oxidoreductase (rxn01207_d0), EC 1.2.1.25
   NAD + CoA + 4MOP => NADH + CO2 + Isovaleryl-CoA  (stroma)
   Genes: unknown gene
2. 4-Methyl-2-oxopentanoate:NAD+ oxidoreductase (rxn01207_m0), EC 1.2.1.25
   NAD + CoA + 4MOP => NADH + CO2 + Isovaleryl-CoA  (matrix)
   Genes: unknown gene and LOC_Os07g07470 and LOC_Os01g21160 and (LOC_Os01g22520 or LOC_Os05g06750)

N-glucosylnicotinate metabolism
1. UDPglucose:nicotinate N-glucosyltransferase (rxn01263_c0), EC 2.4.1.196
   UDP-glucose + H+ + Niacin <=> UDP + N-Glucosylnicotinate  (cytosol)
   Genes: unknown gene

Synthesis and degradation of ketone bodies
1. (S)-3-Hydroxy-3-methylglutaryl-CoA acetoacetyl-CoA-lyase (rxn01454_c0), EC 2.3.3.10, 4.1.3.5
   H2O + Acetyl-CoA + Acetoacetyl-CoA => CoA + H+ + HMG-CoA  (cytosol)
   Genes: LOC_Os03g02710 or LOC_Os08g43170 or LOC_Os09g34960

Tyrosine metabolism
1. 3,4-Dihydroxy-L-phenylalanine:oxygen 4,5-oxidoreductase (rxn01494_c0), EC 1.13.11.-, 1.13.11.29
   O2 + L-Dopa => H+ + 4-(L-Alanin-3-yl)-2-hydroxy-cis,cis-muconate 6-semialdehyde  (cytosol)
   Genes: LOC_Os01g65680 or LOC_Os01g65690

L-lysine biosynthesis I
1. L-Aspartate-4-semialdehyde hydro-lyase (adding pyruvate and (rxn01644_d0), EC 4.2.1.52
   Pyruvate + L-Aspartate4-semialdehyde => 2 H2O + H+ + Dihydrodipicolinate  (stroma)
   Genes: LOC_Os04g18200 or LOC_Os04g48540

beta-Alanine metabolism
1. (R)-Pantoate:beta-alanine ligase (AMP-forming) (rxn01791_c0), EC 6.3.2.1
   ATP + beta-Alanine + Pantoate => PPi + AMP + 2 H+ + PAN  (cytosol)
   Genes: LOC_Os03g63490

superpathway of cytosolic glycolysis (plants), pyruvate dehydrogenase and TCA cycle
1. 2-Oxogluterate dehydrogenase (rxn08094_m0), EC 1.2.1.M9, 1.2.4.2, 1.8.1.4
   NAD + CoA + 2-Oxoglutarate => NADH + CO2 + Succinyl-CoA  (matrix)
   Genes: (LOC_Os04g32020 or LOC_Os07g49520) and (LOC_Os01g22520 or LOC_Os05g06750) and (LOC_Os02g31040 or LOC_Os04g32330)

ATP biosynthesis
1. ATP synthase (four protons for one ATP) (periplasm) (rxn08173_j0), EC 3.6.3.14, 7.1.2.2
   ADP [matrix] + Phosphate [matrix] + 4 H+ [mitochondria_Intermembrane_Space] => H2O [matrix] + ATP [matrix] + 3 H+ [matrix]
   Genes: (LOC_Os01g08350 or LOC_Os09g08910 or LOC_Os12g23630) and (LOC_Os01g49190 or LOC_Os05g47980) and LOC_Os07g31300 and LOC_Os08g15170 and LOC_Os10g17280

superpathway of histidine, purine, and pyrimidine biosynthesis
1. dihydoorotic acid dehydrogenase (quinone8) (rxn08335_m0), EC 1.3.3.1, 1.3.5.2
   S-Dihydroorotate + Ubiquinone-8 => Orotate + Ubiquinol-8  (matrix)
   Genes: LOC_Os04g57950

sporopollenin precursors biosynthesis
1. fatty-acid-CoA thioesterase (dodecanoate) (rxn08440_x0), EC 3.1.2.2
   H2O + Lauroyl-CoA => CoA + H+ + ddca  (peroxisome)
   Genes: LOC_Os04g47120

Biosynthesis of unsaturated fatty acids
1. fatty-acid-CoA thioesterase (octadecanoate) (rxn08444_x0), EC 3.1.2.2
   H2O + strcoa => CoA + H+ + ocdca  (peroxisome)
   Genes: LOC_Os04g47120

glycerol-3-phosphate to cytochrome bo oxidase electron transfer
1. glycerol-3-phosphate dehydrogenase (ubiquinone-8) (rxn08556_m0), EC 1.1.5.3, 1.1.99.5
   Glycerol-3-phosphate + Ubiquinone-8 => Glycerone-phosphate + Ubiquinol-8  (matrix)
   Genes: LOC_Os04g14790

L-methionine salvage from L-homocysteine
1. Homocysteine Methyltransferase (rxn08703_c0), EC 2.1.1.10
   Homocysteine + S-Methyl-L-methionine => 2 L-Methionine + H+  (cytosol)
   Genes: LOC_Os01g56610 or LOC_Os03g12110 or LOC_Os10g28630 or LOC_Os12g41390

aerobic respiration I (cytochrome c)
1. succinate dehydrogenase (irreversible) (rxn09272_m0), EC 1.3.5.1, 1.3.99.1
   Succinate + Ubiquinone-8 => Fumarate + Ubiquinol-8  (matrix)
   Genes: unknown gene and LOC_Os07g04240 and (LOC_Os08g02640 or LOC_Os09g20440) and unknown gene and LOC_Os04g34100 and LOC_Os08g02080 and LOC_Os09g21470 and unknown gene

Galactose metabolism
1. ATP:D-galactose 1-phosphotransferase (rxn15121_m0), EC 2.7.1.6
   ATP + alpha-D-Galactose => ADP + H+ + D-Galactose 1-phosphate  (matrix)
   Genes: LOC_Os01g09460 or LOC_Os01g52450 or LOC_Os01g53930 or LOC_Os01g71320 or LOC_Os05g09500 or LOC_Os05g31110 or LOC_Os05g44760 or LOC_Os05g45590 or LOC_Os07g26540
2. 4-epimerase (rxn37863_c0), EC 5.1.3.2
   UDP-galactose => UDP-glucose  (cytosol)
   Genes: LOC_Os05g51670 or LOC_Os08g28730 or LOC_Os09g15420 or LOC_Os09g35800

Ascorbate and aldarate metabolism
1. MOO (rxn15151_c0), EC 1.13.99.1
   O2 + L-Inositol => H2O + H+ + beta-D-Glucuronic acid  (cytosol)
   Genes: unknown gene
2. MOO (rxn15151_n0), EC 1.13.99.1
   O2 + L-Inositol => H2O + H+ + beta-D-Glucuronic acid  (nucleus)
   Genes: unknown gene

Fructose and mannose metabolism
1. 6-phosphofructokinase (pyrophosphate) (rxn15298_c0), EC 2.7.1.90
   PPi + 6-O-phosphonato-beta-D-fructofuranose <=> Phosphate + H+ + 1,6-di-O-phosphonato-beta-D-fructofuranose  (cytosol)
   Genes: LOC_Os02g48360 or LOC_Os06g22060 or LOC_Os08g25720 or LOC_Os09g12650
2. 6-phosphofructokinase (pyrophosphate) (rxn15298_d0), EC 2.7.1.90
   PPi + 6-O-phosphonato-beta-D-fructofuranose <=> Phosphate + H+ + 1,6-di-O-phosphonato-beta-D-fructofuranose  (stroma)
   Genes: LOC_Os06g13810

biotin biosynthesis I
1. bioB (rxn17731_c0), EC 2.8.1.6
   2 S-Adenosyl-L-methionine + L-Cysteine + Dethiobiotin => L-Alanine + 2 L-Methionine + BIOT + 2 5'-Deoxyadenosine  (cytosol)
   Genes: LOC_Os09g16910
2. bioB (rxn17731_m0), EC 2.8.1.6
   2 S-Adenosyl-L-methionine + L-Cysteine + Dethiobiotin => L-Alanine + 2 L-Methionine + BIOT + 2 5'-Deoxyadenosine  (matrix)
   Genes: LOC_Os02g17700 and LOC_Os09g26650 and LOC_Os08g42730 and LOC_Os09g16910

L-isoleucine degradation I
1. 2KETO 3METHYLVALERATE RXNc (rxn17744_d0), EC 1.2.1.-, 1.2.1.25
   NAD + CoA + 3MOP <=> NADH + CO2 + 2-Methylbutyryl-CoA  (stroma)
   Genes: unknown gene
2. 2KETO 3METHYLVALERATE RXNc (rxn17744_m0), EC 1.2.1.-, 1.2.1.25
   NAD + CoA + 3MOP <=> NADH + CO2 + 2-Methylbutyryl-CoA  (matrix)
   Genes: unknown gene and LOC_Os07g07470 and LOC_Os01g21160 and (LOC_Os01g22520 or LOC_Os05g06750)

superpathway of purine nucleotides de novo biosynthesis II
1. ADPREDUCT-RXN (rxn19077_c0), EC 1.17.4.1
   ADP + 2 H+ + Red-Thioredoxin => H2O + dADP + Ox-Thioredoxin  (cytosol)
   Genes: (LOC_Os02g56100 or LOC_Os06g07210) and (LOC_Os06g03720 or LOC_Os06g14620)
2. GDPREDUCT-RXN (rxn19771_c0), EC 1.17.4.1
   GDP + 2 H+ + Red-Thioredoxin => H2O + dGDP + Ox-Thioredoxin  (cytosol)
   Genes: (LOC_Os02g56100 or LOC_Os06g07210) and (LOC_Os06g03720 or LOC_Os06g14620)

pyrimidine deoxyribonucleotides de novo biosynthesis III
1. CDPREDUCT-RXN (rxn19277_c0), EC 1.17.4.1
   2 H+ + CDP + Red-Thioredoxin => H2O + dCDP + Ox-Thioredoxin  (cytosol)
   Genes: (LOC_Os02g56100 or LOC_Os06g07210) and (LOC_Os06g03720 or LOC_Os06g14620)
2. UDPREDUCT-RXN (rxn27415_c0), EC 1.17.4.1
   UDP + 2 H+ + Red-Thioredoxin => H2O + dUDP + Ox-Thioredoxin  (cytosol)
   Genes: (LOC_Os02g56100 or LOC_Os06g07210) and (LOC_Os06g03720 or LOC_Os06g14620)

L-methionine biosynthesis II (plants)
1. CYSPH-RXN (rxn19343_c0), EC 2.5.1.-
   L-Cysteine + O-Phospho-L-homoserine <=> Phosphate + (2R)-2-azaniumyl-4-{[(2R)-2-azaniumyl-2-carboxylatoethyl]sulfanyl}butanoate  (cytosol)
   Genes: LOC_Os06g13450 or LOC_Os10g26010
2. CYSPH-RXN (rxn19343_d0), EC 2.5.1.-
   L-Cysteine + O-Phospho-L-homoserine <=> Phosphate + (2R)-2-azaniumyl-4-{[(2R)-2-azaniumyl-2-carboxylatoethyl]sulfanyl}butanoate  (stroma)
   Genes: LOC_Os03g25940

nitrate reduction II (assimilatory)
1. ammonia:ferredoxin oxidoreductase (rxn19701_d0), EC 1.7.7.1
   8 H+ + Nitrite + 6 Reduced-ferredoxins => 2 H2O + NH3 + 6 Oxidized-ferredoxins  (stroma)
   Genes: LOC_Os01g25484 or LOC_Os02g52730

superpathway of ammonia assimilation (plants)
1. L-glutamate:ferredoxin oxidoreductase (transaminating) (rxn19828_d0), EC 1.4.7.1
   2 L-Glutamate + 2 Oxidized-ferredoxins <=> 2-Oxoglutarate + L-Glutamine + 2 H+ + 2 Reduced-ferredoxins  (stroma)
   Genes: LOC_Os07g46460
2. L-glutamate:ferredoxin oxidoreductase (transaminating) (rxn19828_m0), EC 1.4.7.1
   2 L-Glutamate + 2 Oxidized-ferredoxins <=> 2-Oxoglutarate + L-Glutamine + 2 H+ + 2 Reduced-ferredoxins  (matrix)
   Genes: LOC_Os07g46460

mannitol degradation II
1. ATP:D-mannose 6-phosphotransferase (rxn20176_m0), EC 2.7.1.7
   ATP + MANNOSE => ADP + H+ + D-mannose-6-phosphate  (matrix)
   Genes: LOC_Os01g09460 or LOC_Os01g52450 or LOC_Os01g53930 or LOC_Os01g71320 or LOC_Os05g09500 or LOC_Os05g31110 or LOC_Os05g44760 or LOC_Os05g45590 or LOC_Os07g26540

mixed acid fermentation
1. PEP carboxylase (rxn20508_c0), EC 4.1.1.31
   Phosphate + Oxaloacetate <=> Phosphoenolpyruvate + H2CO3  (cytosol)
   Genes: LOC_Os01g02050 or LOC_Os01g11054 or LOC_Os01g55350 or LOC_Os02g14770 or LOC_Os09g14670

pyridoxal 5'-phosphate biosynthesis II
1. D-ribose 5-phosphate,D-glyceraldehyde 3-phosphate pyridoxal 5'-phosphate-lyase (rxn21635_c0), EC 4.3.3.6
   L-Glutamine + ribose-5-phosphate + Glyceraldehyde3-phosphate => 3 H2O + Phosphate + Pyridoxal phosphate + L-Glutamate + H+  (cytosol)
   Genes: LOC_Os02g03740 and (LOC_Os07g01020 or LOC_Os10g01080 or LOC_Os11g48080)
2. D-ribose 5-phosphate,D-glyceraldehyde 3-phosphate pyridoxal 5'-phosphate-lyase (rxn21635_n0), EC 4.3.3.6
   L-Glutamine + ribose-5-phosphate + Glyceraldehyde3-phosphate => 3 H2O + Phosphate + Pyridoxal phosphate + L-Glutamate + H+  (nucleus)
   Genes: LOC_Os02g03740 and (LOC_Os07g01020 or LOC_Os10g01080 or LOC_Os11g48080)

NADH repair
1. (6R)-6beta-hydroxy-1,4,5,6-tetrahydronicotinamide-adenine-dinucleotide 6-epimerase (rxn23155_d0), EC 5.1.99.-, 5.1.99.6
   (6R)-6-beta-hydroxy-1,4,5,6-tetrahydronicotinamide-adenine dinucleotide <=> (6S)-6-beta-Hydroxy-1,4,5,6-tetrahydronicotinamide-adenine dinucleotide  (stroma)
   Genes: LOC_Os10g23120

NADPH repair (prokaryotes)
1. (6R)-6beta-hydroxy-1,4,5,6-tetrahydronicotinamide-adenine-dinucleotide-phosphate 6-epimerase (rxn23415_d0), EC 5.1.99.-, 5.1.99.6
   H+ + (6R)-6beta-Hydroxy-1,4,5,6-tetrahydronicotinamide-adenine dinucleotide phosphate <=> (6S)-6-beta-Hydroxy-1,4,5,6-tetrahydronicotinamide-adenine dinucleotide 2'-phosphate  (stroma)
   Genes: LOC_Os10g23120

plastoquinol-9 biosynthesis I
1. RXN-2762 (rxn23805_d0), EC 2.1.1.-
   S-Adenosyl-L-methionine + 2-Methyl-6-solanyl-1,4-benzoquinol => S-Adenosyl-homocysteine + H+ + Plastoquinol-9  (stroma)
   Genes: LOC_Os07g08200 or LOC_Os12g42090

UDP-beta-L-arabinose biosynthesis II (from beta-L-arabinose)
1. RXN-7401 (rxn24286_c0), EC 2.7.7.37
   UTP + beta-L-Arabinose 1-phosphate <=> PPi + UDP-L-ARABINOSE  (cytosol)
   Genes: LOC_Os04g52370 or LOC_Os06g48760 or LOC_Os08g10600

phylloquinol biosynthesis
1. RXN-7568 (rxn24310_d0), EC 2.5.1.-
   2 H+ + 1-4-Dihydroxy-2-naphthoate + Phytyl diphosphate => CO2 + PPi + 2-[(2E,7R,11R)-3,7,11,15-tetramethylhexadec-2-en-1-yl]naphthalene-1,4-diol  (stroma)
   Genes: LOC_Os03g09060
2. RXN-7569 (rxn24312_d0), EC 2.1.1.329
   S-Adenosyl-L-methionine + 2-[(2E,7R,11R)-3,7,11,15-tetramethylhexadec-2-en-1-yl]naphthalene-1,4-diol => S-Adenosyl-homocysteine + 3 H+ + Phytonadiol  (stroma)
   Genes: LOC_Os04g42870

luteolin biosynthesis
1. RXN-7652 (rxn24348_c0), EC 1.14.13.21
   NADPH + O2 + H+ + 4',5,7-trihydroxyflavan-4-one => H2O + NADP + Eriodictyol  (cytosol)
   Genes: LOC_Os03g25150 or LOC_Os10g16974 or LOC_Os10g17260

pyridine nucleotide cycling (plants)
1. RXN-8442 (rxn24928_c0), EC 2.4.2.-
   H+ + Niacin + D-ribulose 1-phosphate <=> Phosphate + Nicotinate D-ribonucleoside  (cytosol)
   Genes: LOC_Os03g62110 or LOC_Os04g35060

cutin biosynthesis
1. RXN-9802 (rxn25847_c0), EC 1.1.1.-
   NADP + 16-Hydroxypalmitate <=> NADPH + H+ + 16-Oxo-palmitate  (cytosol)
   Genes: LOC_Os08g31030 or LOC_Os09g19930
2. RXN-9803 (rxn25848_c0), EC 1.2.1.-
   H2O + NADP + 16-Oxo-palmitate <=> NADPH + 2 H+ + 1,16-hexadecanedioate  (cytosol)
   Genes: unknown gene

molybdenum cofactor biosynthesis
1. IscS (rxn26037_d0), EC 2.8.1.7
   L-Cysteine + -Cys- <=> L-Alanine + 3-disulfanylalanine residue  (stroma)
   Genes: LOC_Os12g18900

methylerythritol phosphate pathway II
1. (E)-4-hydroxy-3-methylbut-2-en-1-yl-diphosphate:oxidized ferredoxin oxidoreductase (rxn26477_d0), EC 1.17.7.1
   2 H+ + 2-C-methyl-D-erythritol2-4-cyclodiphosphate + 2 Reduced-ferredoxins => H2O + 1-Hydroxy-2-methyl-2-butenyl 4-diphosphate + 2 Oxidized-ferredoxins  (stroma)
   Genes: LOC_Os02g39160

thiazole biosynthesis III (eukaryotes)
1. RXNQT-4300 (rxn27029_d0)
   NAD + Glycine + L-Cysteine => 3 H2O + L-Alanine + Nicotinamide + 2-carboxylate-4-methyl-5-beta-(ethyl adenosine 5-diphosphate) thiazole  (stroma)
   Genes: LOC_Os07g34570
2. RXNQT-4301 (rxn27030_d0)
   H2O + 2-carboxylate-4-methyl-5-beta-(ethyl adenosine 5-diphosphate) thiazole => CO2 + AMP + H+ + 4-Methyl-5--2-phosphoethyl-thiazole  (stroma)
   Genes: LOC_Os07g34570

assimilatory sulfate reduction II
1. SULFITE-REDUCTASE-FERREDOXIN-RXN (rxn27266_c0), EC 1.8.7.1
   3 H2O + H2S + 6 Oxidized-ferredoxins <=> 6 H+ + Sulfite + 6 Reduced-ferredoxins  (cytosol)
   Genes: unknown gene
2. SULFITE-REDUCTASE-FERREDOXIN-RXN (rxn27266_d0), EC 1.8.7.1
   3 H2O + H2S + 6 Oxidized-ferredoxins <=> 6 H+ + Sulfite + 6 Reduced-ferredoxins  (stroma)
   Genes: LOC_Os05g42350

ribose phosphorylation
1. ATP:D-ribose 5-phosphotransferase (rxn37018_c0), EC 2.7.1.15
   ATP + beta-D-Ribofuranose => ADP + H+ + ribose-5-phosphate  (cytosol)
   Genes: unknown gene
2. ATP:D-ribose 5-phosphotransferase (rxn37018_d0), EC 2.7.1.15
   ATP + beta-D-Ribofuranose => ADP + H+ + ribose-5-phosphate  (stroma)
   Genes: LOC_Os01g47550

sucrose degradation II (sucrose synthase)
1. NDP-glucose:D-fructose 2-alpha-D-glucosyltransferase (rxn37266_c0), EC 2.4.1.13
   UDP-glucose + FRUCTOSE <=> UDP + Sucrose  (cytosol)
   Genes: LOC_Os02g58480 or LOC_Os03g22120 or LOC_Os03g28330 or LOC_Os04g17650 or LOC_Os04g24430 or LOC_Os06g09450 or LOC_Os07g42490
2. NDP-glucose:D-fructose 2-alpha-D-glucosyltransferase (rxn37266_d0), EC 2.4.1.13
   UDP-glucose + FRUCTOSE <=> UDP + Sucrose  (stroma)
   Genes: unknown gene

5'-deoxyadenosine degradation I
1. dad 5 p (rxn39250_c0)
   Phosphate + H+ + 5'-Deoxyadenosine <=> Adenine + 5-Deoxyribose-1-phosphate  (cytosol)
   Genes: unknown gene